blankName (SysBioChalmers/Yarrowia_Multifactor): beta-Alanine metabolism
Organism: Yarrowia lipolytica CLIB122
4 reactions and 4 genes.

1. aldehyde dehydrogenase (3-aminopropanal, NAD) (172_EXP_1)
   NAD + 3-aminopropanal + H2O + 1.71933 prot_Q6C9V7 → 2 H+_p+1 + NADH + beta-alanine  (cytoplasm)
   Genes: YALI0D07942g

2. L-aspartate 1-carboxy-lyase (beta-alanine-forming) (R00489)
   H+_p+1 + L-aspartate + 19.8332 prot_Q6CE40 → beta-alanine + CO2  (cytoplasm)
   Genes: YALI0B18759g

3. aldehyde dehydrogenase (3-aminopropanal, NAD) (172_EXP_2)
   NAD + 3-aminopropanal + H2O + 1.18082 prot_Q6C2W9 → 2 H+_p+1 + NADH + beta-alanine  (cytoplasm)
   Genes: YALI0F04444g

4. deoxyhypusine synthase, cytosolic/mitochondrial (331)
   H2O [cytoplasm] + spermidine [cytoplasm] + ubiquinone-6 [mitochondrion] + 0.158511 prot_Q6CG56 [cytoplasm] → 4-aminobutanal [cytoplasm] + trimethylenediamine [cytoplasm] + ubiquinol-6 [mitochondrion]
   Genes: YALI0B00726g